# Metabolic pathways - Dolichospermum compactum (part 6 of 6)
KEGG pathway dcm01100
Organism: Dolichospermum compactum (Prokaryotes > Bacteria > Cyanobacteriota > Dolichospermum)
Projected from a reference pathway through KEGG orthologs, so not all of it need apply to this organism.
Only part of this genome's gene assignments is listed here.

[Further reactions]
- dCDP <=> dCMP. ATP + dCMP <=> ADP + dCDP (R01665, EC 2.7.4.25). Catalysed by pantoate ligase / CMP/dCMP kinase: NIES806_01710.
- L-Alanine <=> Pyruvate. L-Alanine + NAD+ + H2O <=> Pyruvate + Ammonia + NADH + H+ (R00396, EC 1.4.1.1). Catalysed by alanine dehydrogenase: NIES806_17390.
- L-Alanine <=> D-Alanine (R00401, EC 5.1.1.1). Catalysed by alanine racemase: NIES806_28340.
- 4-Guanidinobutanamide <=> 4-Guanidinobutanoate. 4-Guanidinobutanamide + H2O <=> 4-Guanidinobutanoate + Ammonia (R03180, EC 3.5.1.4). Catalysed by amidase: NIES806_33800.
- Indole <=> L-Tryptophan. L-Serine + Indole <=> L-Tryptophan + H2O (R00674, EC 4.2.1.20). Catalysed by tryptophan synthase alpha chain: NIES806_05500; tryptophan synthase beta chain: NIES806_06230.
- Pyridoxal phosphate <=> Pyridoxamine phosphate. Pyridoxamine phosphate + H2O + Oxygen <=> Pyridoxal phosphate + Ammonia + Hydrogen peroxide (R00277, EC 1.4.3.5). Catalysed by pyridoxamine 5'-phosphate oxidase: NIES806_06840, NIES806_26590.
- D-Gluconic acid <=> 6-Phospho-D-gluconate. ATP + D-Gluconic acid <=> ADP + 6-Phospho-D-gluconate (R01737, EC 2.7.1.12). Catalysed by gluconokinase: NIES806_19770.
- O-Phospho-L-serine <=> L-Cysteine. O-Phospho-L-serine + Hydrogen sulfide <=> L-Cysteine + Orthophosphate (R07274, EC 2.5.1.47). Catalysed by cysteine synthase: NIES806_06490, NIES806_11900, NIES806_22110.
- Thymidine <=> dTMP. dTMP + H2O <=> Thymidine + Orthophosphate (R01569, EC 3.1.3.5). Catalysed by 5'/3'-nucleotidase: NIES806_07720, NIES806_44480.
- 7,8-Diaminononanoate <=> 8-Amino-7-(carboxyamino)nonanoate. 7,8-Diaminononanoate + CO2 <=> 8-Amino-7-(carboxyamino)nonanoate (R12933, EC 6.3.3.3). Catalysed by dethiobiotin synthetase: NIES806_22440.
- Biotin <=> Biotinyl-5'-AMP. ATP + Biotin <=> Diphosphate + Biotinyl-5'-AMP (R01074, EC 6.3.4.15). Catalysed by BirA family transcriptional regulator, biotin operon repressor / biotin---[acetyl-CoA-carboxylase] ligase: NIES806_04120.
- Biotinyl-5'-AMP <=> Holo-[carboxylase]. Biotinyl-5'-AMP + Apo-[carboxylase] <=> AMP + Holo-[carboxylase] (R05145, EC 6.3.4.15). Catalysed by BirA family transcriptional regulator, biotin operon repressor / biotin---[acetyl-CoA-carboxylase] ligase: NIES806_04120.
- Urea <=> HCO3-. Urea + 2 H2O <=> HCO3- + 2 Ammonia (R13420, EC 3.5.1.5). Catalysed by urease subunit alpha: NIES806_05160; urease subunit beta: NIES806_05150; urease subunit gamma: NIES806_05120.
- HCO3- <=> CO2. HCO3- + H+ <=> CO2 + H2O (R10092, EC 4.2.1.1). Catalysed by carbonic anhydrase: NIES806_33250.
- Starch <=> Dextrin. Starch <=> Dextrin + Maltose (R02112, EC 3.2.1.133). Catalysed by cyclomaltodextrinase / maltogenic alpha-amylase / neopullulanase: NIES806_21270, NIES806_28490.
- Cyclomaltodextrin <=> Maltodextrin. Cyclomaltodextrin + H2O <=> Maltodextrin (R03122, EC 3.2.1.54). Catalysed by cyclomaltodextrinase / maltogenic alpha-amylase / neopullulanase: NIES806_21270, NIES806_28490.
- Maltodextrin <=> Maltose. Maltodextrin + H2O <=> Maltose (R11262, EC 3.2.1.133). Catalysed by cyclomaltodextrinase / maltogenic alpha-amylase / neopullulanase: NIES806_21270, NIES806_28490.
- Maltose <=> D-Glucose. Amylose + n D-Glucose <=> n Maltose (R05196, EC 2.4.1.25). Catalysed by 4-alpha-glucanotransferase: NIES806_04410.
- 4a-Hydroxytetrahydrobiopterin <=> Dihydrobiopterin. 4a-Hydroxytetrahydrobiopterin <=> Dihydrobiopterin + H2O (R04734, EC 4.2.1.96). Catalysed by 4a-hydroxytetrahydrobiopterin dehydratase: NIES806_45160.
- Tetrahydrobiopterin <=> 7,8-Dihydrobiopterin. Tetrahydrobiopterin + NADP+ <=> 7,8-Dihydrobiopterin + NADPH + H+ (R11765, EC 1.5.1.3). Catalysed by dihydrofolate reductase: NIES806_39780.
- L-Ornithine <=> L-Proline. L-Ornithine <=> L-Proline + Ammonia (R00671, EC 4.3.1.12). Catalysed by arginine dihydrolase / ornithine cyclodeaminase: NIES806_17560.
- N-Acylsphingosine <=> Glucosylceramide. Glucosylceramide + H2O <=> D-Glucose + N-Acylsphingosine (R01498, EC 3.2.1.45). Catalysed by non-lysosomal glucosylceramidase: NIES806_29300.
- Reduced FMN <=> FMN. Reduced FMN + NADP+ <=> FMN + NADPH + H+ (R05706, EC 1.5.1.38). Catalysed by FMN reductase: NIES806_43400.
- Reduced FMN <=> Prenylated FMNH2. Dimethylallyl phosphate + Reduced FMN <=> Prenylated FMNH2 + Orthophosphate (R11225, EC 2.5.1.129). Catalysed by flavin prenyltransferase: NIES806_24250.
- Molybdoenzyme molybdenum cofactor <=> Guanylyl molybdenum cofactor. Molybdoenzyme molybdenum cofactor + GTP <=> Guanylyl molybdenum cofactor + Diphosphate (R11581, EC 2.7.7.77). Catalysed by molybdenum cofactor guanylyltransferase: NIES806_11620.
- Molybdoenzyme molybdenum cofactor <=> Cytidylyl molybdenum cofactor. Molybdoenzyme molybdenum cofactor + CTP <=> Cytidylyl molybdenum cofactor + Diphosphate (R11582, EC 2.7.7.76). Catalysed by molybdenum cofactor cytidylyltransferase: NIES806_05800.
- 5-Oxoproline <=> L-Glutamate. ATP + 5-Oxoproline + 2 H2O <=> ADP + Orthophosphate + L-Glutamate (R00251, EC 3.5.2.9). Catalysed by 5-oxoprolinase (ATP-hydrolysing): NIES806_32090.
- Propanoate <=> Propanoyl-CoA. ATP + Propanoate + CoA <=> AMP + Diphosphate + Propanoyl-CoA (R00925, EC 6.2.1.1). Catalysed by acetyl-CoA synthetase: NIES806_06570.
- Propanoate <=> Propanoyl phosphate. ATP + Propanoate <=> ADP + Propanoyl phosphate (R01353, EC 2.7.2.1). Catalysed by acetate kinase: NIES806_15950.
- D-Tagatose 6-phosphate <=> D-Tagatose 1,6-bisphosphate. D-Tagatose 6-phosphate + ATP <=> D-Tagatose 1,6-bisphosphate + ADP (R03236, EC 2.7.1.11). Catalysed by ATP-dependent phosphofructokinase / diphosphate-dependent phosphofructokinase: pfkA.
- myo-Inositol 4-phosphate <=> myo-Inositol. myo-Inositol 4-phosphate + H2O <=> myo-Inositol + Orthophosphate (R01186, EC 3.1.3.25). Catalysed by myo-inositol-1(or 4)-monophosphatase: NIES806_06350, NIES806_22160.
- 4-Aminobutyraldehyde <=> 4-Aminobutanoate. 4-Aminobutyraldehyde + NADP+ + H2O <=> 4-Aminobutanoate + NADPH + H+ (R01986, EC 1.2.1.3). Catalysed by aldehyde dehydrogenase (NAD+): NIES806_13680.
- 4-Aminobutyraldehyde <=> 4-Aminobutanoate. 4-Aminobutyraldehyde + NAD+ + H2O <=> 4-Aminobutanoate + NADH + H+ (R02549, EC 1.2.1.3). Catalysed by aldehyde dehydrogenase (NAD+): NIES806_13680.
- Creatinine <=> Creatine. Creatinine + H2O <=> Creatine (R01884, EC 3.5.2.10). Catalysed by creatinine amidohydrolase: NIES806_30960.
- Creatinine <=> N-Methylhydantoin. Creatinine + H2O <=> N-Methylhydantoin + Ammonia (R02922, EC 3.5.4.21). Catalysed by cytosine/creatinine deaminase: NIES806_29510.
- N-Methylhydantoin <=> N-Carbamoylsarcosine. ATP + N-Methylhydantoin + 2 H2O <=> ADP + Orthophosphate + N-Carbamoylsarcosine (R03187, EC 3.5.2.14). Catalysed by N-methylhydantoinase B: NIES806_32070.
- L-Glutamate 5-semialdehyde <=> L-Glutamate. L-Glutamate 5-semialdehyde + NAD+ + H2O <=> L-Glutamate + NADH + H+ (R00245, EC 1.2.1.88). Catalysed by RHH-type transcriptional regulator, proline utilization regulon repressor / proline dehydrogenase / delta 1-pyrroline-5-carboxylate dehydrogenase: NIES806_30400.
- 3'-Phosphoadenylyl sulfate <=> Adenylyl sulfate. 3'-Phosphoadenylyl sulfate + H2O <=> Adenylyl sulfate + Orthophosphate (R00508, EC 3.1.3.7). Catalysed by 3'(2'), 5'-bisphosphate nucleotidase: NIES806_15410.
- sn-Glycerol 3-phosphate <=> Glycerone phosphate. sn-Glycerol 3-phosphate + NAD+ <=> Glycerone phosphate + NADH + H+ (R00842, EC 1.1.1.94). Catalysed by glycerol-3-phosphate dehydrogenase (NAD(P)+): NIES806_03560.
- sn-Glycerol 3-phosphate <=> Glycerone phosphate. sn-Glycerol 3-phosphate + NADP+ <=> Glycerone phosphate + NADPH + H+ (R00844, EC 1.1.1.94). Catalysed by glycerol-3-phosphate dehydrogenase (NAD(P)+): NIES806_03560.
- sn-Glycerol 3-phosphate <=> 1-Acyl-sn-glycerol 3-phosphate. Acyl phosphate + sn-Glycerol 3-phosphate <=> 1-Acyl-sn-glycerol 3-phosphate + Orthophosphate (R12241, EC 2.3.1.275). Catalysed by acyl phosphate:glycerol-3-phosphate acyltransferase: NIES806_36830.
- 1,2-Diacyl-sn-glycerol <=> Phosphatidate. ATP + 1,2-Diacyl-sn-glycerol <=> ADP + Phosphatidate (R02240, EC 2.7.1.107). Catalysed by diacylglycerol kinase (ATP): NIES806_41990.
- 1,2-Diacyl-sn-glycerol <=> 3-D-Glucosyl-1,2-diacylglycerol. UDP-glucose + 1,2-Diacyl-sn-glycerol <=> UDP + 3-D-Glucosyl-1,2-diacylglycerol (R02689, EC 2.4.1.336). Catalysed by 1,2-diacylglycerol 3-beta-glucosyltransferase: NIES806_30060.
- 3-D-Glucosyl-1,2-diacylglycerol <=> 1,2-Diacyl-3-beta-D-galactosyl-sn-glycerol (R11080, EC 5.1.3.34). Catalysed by monoglucosyldiacylglycerol epimerase: NIES806_33650.
- N-Acetyl-D-glucosamine 6-phosphate <=> D-Glucosamine 6-phosphate. N-Acetyl-D-glucosamine 6-phosphate + H2O <=> D-Glucosamine 6-phosphate + Acetate (R02059, EC 3.5.1.25). Catalysed by N-acetylglucosamine-6-phosphate deacetylase: NIES806_01730.
- N-Acetyl-D-glucosamine 6-phosphate <=> N-Acetyl-D-mannosamine 6-phosphate (R02087, EC 5.1.3.9). Catalysed by N-acylglucosamine-6-phosphate 2-epimerase: NIES806_03670.
- N-Acetyl-D-glucosamine 6-phosphate <=> N-Acetylmuramic acid 6-phosphate. (R)-Lactate + N-Acetyl-D-glucosamine 6-phosphate <=> N-Acetylmuramic acid 6-phosphate + H2O (R08555, EC 4.2.1.126). Catalysed by N-acetylmuramic acid 6-phosphate etherase: murQ (NIES806_39080).
- CDP-diacylglycerol <=> Phosphatidylglycerophosphate. CDP-diacylglycerol + sn-Glycerol 3-phosphate <=> CMP + Phosphatidylglycerophosphate (R01801, EC 2.7.8.5). Catalysed by CDP-diacylglycerol---glycerol-3-phosphate 3-phosphatidyltransferase: NIES806_31330.
- D-Glucose 6-phosphate <=> D-Glucose. ATP + D-Glucose <=> ADP + D-Glucose 6-phosphate (R00299, EC 2.7.1.2). Catalysed by glucokinase: NIES806_01020; glucokinase: NIES806_07600, NIES806_46990.
- D-Glucose 6-phosphate <=> D-Fructose 6-phosphate (R00771, EC 5.3.1.9). Catalysed by glucose-6-phosphate isomerase: NIES806_10420.
- Cys-Gly <=> Glycine + L-Cysteine. Cys-Gly + H2O <=> L-Cysteine + Glycine (R00899, EC 3.4.11.1, 3.4.11.2). Catalysed by leucyl aminopeptidase: NIES806_18320; aminopeptidase N: NIES806_39640.
- Glutathione <=> R-S-Glutathione. RX + Glutathione <=> Halide + R-S-Glutathione (R03522, EC 2.5.1.18). Catalysed by glutathione S-transferase: NIES806_05980, NIES806_14310, NIES806_14820, NIES806_17400, NIES806_43100, NIES806_43270, NIES806_43760.
- R-S-Cysteinylglycine <=> S-Substituted L-cysteine. R-S-Cysteinylglycine + H2O <=> S-Substituted L-cysteine + Glycine (R04951, EC 3.4.11.1, 3.4.11.2). Catalysed by leucyl aminopeptidase: NIES806_18320; aminopeptidase N: NIES806_39640.
- Glutathione disulfide <=> Glutathione. 2 Glutathione + NADP+ <=> Glutathione disulfide + NADPH + H+ (R00115, EC 1.8.1.7). Catalysed by glutathione reductase (NADPH): NIES806_18540.
- 4-Hydroxy-2-oxoglutarate <=> Glyoxylate. 4-Hydroxy-2-oxoglutarate <=> Pyruvate + Glyoxylate (R00470, EC 4.1.3.42). Catalysed by 2-dehydro-3-deoxyphosphogluconate aldolase / (4S)-4-hydroxy-2-oxoglutarate aldolase: NIES806_25180.
- L-Asparagine <=> L-Aspartate. L-Asparagine + H2O <=> L-Aspartate + Ammonia (R00485, EC 3.5.1.1). Catalysed by L-asparaginase: NIES806_21670; L-asparaginase / beta-aspartyl-peptidase: NIES806_24530.
- L-Asparagine <=> L-Aspartate. ATP + L-Aspartate + L-Glutamine + H2O <=> AMP + Diphosphate + L-Asparagine + L-Glutamate (R00578, EC 6.3.5.4). Catalysed by asparagine synthase (glutamine-hydrolysing): NIES806_29760, NIES806_40800.
- ITP <=> IMP. ITP + H2O <=> IMP + Diphosphate (R00720, EC 3.6.1.66). Catalysed by XTP/dITP diphosphohydrolase: NIES806_17350.
- ITP <=> IDP. ATP + IDP <=> ADP + ITP (R00722, EC 2.7.4.6). Catalysed by nucleoside-diphosphate kinase: NIES806_26530.
- Sucrose 6'-phosphate <=> UDP-glucose. UDP-glucose + D-Fructose 6-phosphate <=> UDP + Sucrose 6'-phosphate (R00766, EC 2.4.1.14). Catalysed by sucrose-phosphate synthase: sps (NIES806_00130).
- D-Sorbitol <=> D-Fructose. D-Sorbitol + NAD+ <=> D-Fructose + NADH + H+ (R00875, EC 1.1.1.14). Catalysed by L-iditol 2-dehydrogenase: NIES806_27730, NIES806_37590.
- Dolichyl phosphate D-mannose <=> GDP-mannose + Dolichyl phosphate. GDP-mannose + Dolichyl phosphate <=> GDP + Dolichyl phosphate D-mannose (R01009, EC 2.4.1.83). Catalysed by dolichol-phosphate mannosyltransferase: NIES806_05930, NIES806_20450, NIES806_42880.
- ADP-ribose <=> D-Ribose 5-phosphate. ADP-ribose + H2O <=> AMP + D-Ribose 5-phosphate (R01054, EC 3.6.1.13, 3.6.1.-). Catalysed by ADP-ribose diphosphatase: NIES806_36550.
- O-Acetyl-L-homoserine <=> L-Homocysteine. O-Acetyl-L-homoserine + Hydrogen sulfide <=> L-Homocysteine + Acetate (R01287, EC 2.5.1.49). Catalysed by O-acetylhomoserine (thiol)-lyase: NIES806_43560.
- Acyl-[acyl-carrier protein] <=> trans-2,3-Dehydroacyl-[acyl-carrier protein]. Acyl-[acyl-carrier protein] + NADP+ <=> trans-2,3-Dehydroacyl-[acyl-carrier protein] + NADPH + H+ (R01404, EC 1.3.1.10). Catalysed by enoyl-[acyl-carrier protein] reductase I: NIES806_34450.
- 5-Methylcytosine <=> Thymine. 5-Methylcytosine + H2O <=> Thymine + Ammonia (R01411, EC 3.5.4.1). Catalysed by cytosine/creatinine deaminase: NIES806_29510.
- Cob(I)alamin <=> Cobamide coenzyme. ATP + Cob(I)alamin <=> Triphosphate + Cobamide coenzyme (R01492, EC 2.5.1.17). Catalysed by cob(I)alamin adenosyltransferase: NIES806_19900; cob(I)alamin adenosyltransferase: NIES806_14360, NIES806_32610.
- Deoxycytidine <=> dCMP. dCMP + H2O <=> Deoxycytidine + Orthophosphate (R01664, EC 3.1.3.5). Catalysed by 5'/3'-nucleotidase: NIES806_07720, NIES806_44480.
- Pyridoxal <=> Pyridoxine. Pyridoxine + NADP+ <=> Pyridoxal + NADPH + H+ (R01708, EC 1.1.1.65). Catalysed by pyridoxine 4-dehydrogenase: NIES806_16370.
- Pyridoxal <=> Pyridoxamine. Pyridoxamine + H2O + Oxygen <=> Pyridoxal + Ammonia + Hydrogen peroxide (R01710, EC 1.4.3.5). Catalysed by pyridoxamine 5'-phosphate oxidase: NIES806_06840, NIES806_26590.
- Pyridoxal <=> Pyridoxine. Pyridoxine + Oxygen <=> Pyridoxal + Hydrogen peroxide (R01711, EC 1.4.3.5). Catalysed by pyridoxamine 5'-phosphate oxidase: NIES806_06840, NIES806_26590.
- (R)-S-Lactoylglutathione <=> (R)-Lactate. (R)-S-Lactoylglutathione + H2O <=> Glutathione + (R)-Lactate (R01736, EC 3.1.2.6). Catalysed by hydroxyacylglutathione hydrolase: NIES806_39920.
- O-Acetyl-L-homoserine <=> L-Homoserine. Acetyl-CoA + L-Homoserine <=> CoA + O-Acetyl-L-homoserine (R01776, EC 2.3.1.31). Catalysed by homoserine O-acetyltransferase/O-succinyltransferase: NIES806_43570.
- O-Acetyl-L-homoserine <=> L-Homocysteine. O-Acetyl-L-homoserine + Thiosulfate + Thioredoxin + H+ <=> L-Homocysteine + Sulfite + Thioredoxin disulfide + Acetate (R02026). Catalysed by O-acetylhomoserine (thiol)-lyase: NIES806_43560.
- Imidazole-4-acetaldehyde <=> Imidazole-4-acetate. Imidazole-4-acetaldehyde + NAD+ + H2O <=> Imidazole-4-acetate + NADH + H+ (R04065, EC 1.2.1.3). Catalysed by aldehyde dehydrogenase (NAD+): NIES806_13680.
- Nicotinamide-beta-riboside <=> Nicotinamide D-ribonucleotide. Nicotinamide D-ribonucleotide + H2O <=> Nicotinamide-beta-riboside + Orthophosphate (R02323, EC 3.1.3.5). Catalysed by 5'/3'-nucleotidase: NIES806_07720, NIES806_44480.
- Nicotinamide D-ribonucleotide <=> NAD+. ATP + Nicotinamide D-ribonucleotide <=> Diphosphate + NAD+ (R00137, EC 2.7.7.18). Catalysed by nicotinate-nucleotide adenylyltransferase: NIES806_25430.
- Bilirubin <=> Biliverdin. Bilirubin + NAD+ <=> Biliverdin + NADH + H+ (R02391, EC 1.3.1.24). Catalysed by biliverdin reductase: NIES806_32210.
- Bilirubin <=> Biliverdin. Bilirubin + NADP+ <=> Biliverdin + NADPH + H+ (R02393, EC 1.3.1.24). Catalysed by biliverdin reductase: NIES806_32210.
- Deoxyuridine <=> dUMP. dUMP + H2O <=> Deoxyuridine + Orthophosphate (R02102, EC 3.1.3.5). Catalysed by 5'/3'-nucleotidase: NIES806_07720, NIES806_44480.
- (R)-S-Lactoylglutathione <=> Methylglyoxal. (R)-S-Lactoylglutathione <=> Glutathione + Methylglyoxal (R02530, EC 4.4.1.5). Catalysed by lactoylglutathione lyase: NIES806_33030.
- beta-D-Fructose 6-phosphate <=> alpha-D-Glucose 6-phosphate. alpha-D-Glucose 6-phosphate <=> beta-D-Fructose 6-phosphate (R02740, EC 5.3.1.9). Catalysed by glucose-6-phosphate isomerase: NIES806_10420.
- 2-Deoxy-D-ribose 5-phosphate <=> D-Glyceraldehyde 3-phosphate. 2-Deoxy-D-ribose 5-phosphate <=> D-Glyceraldehyde 3-phosphate + Acetaldehyde (R01066, EC 4.1.2.4). Catalysed by deoxyribose-phosphate aldolase: NIES806_16880.
- 3-Oxoacyl-[acyl-carrier protein] <=> (3R)-3-Hydroxyacyl-[acyl-carrier protein]. (3R)-3-Hydroxyacyl-[acyl-carrier protein] + NADP+ <=> 3-Oxoacyl-[acyl-carrier protein] + NADPH + H+ (R02767, EC 1.1.1.100). Catalysed by 3-oxoacyl-[acyl-carrier protein] reductase: NIES806_02880, NIES806_21370.
- (3R)-3-Hydroxyacyl-[acyl-carrier protein] <=> trans-2,3-Dehydroacyl-[acyl-carrier protein]. (3R)-3-Hydroxyacyl-[acyl-carrier protein] <=> trans-2,3-Dehydroacyl-[acyl-carrier protein] + H2O (R10208, EC 4.2.1.59). Catalysed by 3-hydroxyacyl-[acyl-carrier-protein] dehydratase: NIES806_13750.
- UDP-N-acetylmuramoyl-L-alanine <=> UDP-N-acetylmuramoyl-L-alanyl-D-glutamate. ATP + UDP-N-acetylmuramoyl-L-alanine + D-Glutamate <=> ADP + Orthophosphate + UDP-N-acetylmuramoyl-L-alanyl-D-glutamate (R02783, EC 6.3.2.9). Catalysed by UDP-N-acetylmuramoylalanine--D-glutamate ligase: NIES806_28570.
- UDP-N-acetylmuramoyl-L-alanyl-gamma-D-glutamyl-L-lysine <=> UDPMurNAc(oyl-L-Ala-D-gamma-Glu-L-Lys-D-Ala-D-Ala). ATP + UDP-N-acetylmuramoyl-L-alanyl-gamma-D-glutamyl-L-lysine + D-Alanyl-D-alanine <=> ADP + Orthophosphate + UDPMurNAc(oyl-L-Ala-D-gamma-Glu-L-Lys-D-Ala-D-Ala) (R04573, EC 6.3.2.10). Catalysed by UDP-N-acetylmuramoyl-tripeptide--D-alanyl-D-alanine ligase: NIES806_11200.
- UDPMurNAc(oyl-L-Ala-D-gamma-Glu-L-Lys-D-Ala-D-Ala) <=> MurAc(oyl-L-Ala-D-gamma-Glu-L-Lys-D-Ala-D-Ala)-diphospho-undecaprenol. UDPMurNAc(oyl-L-Ala-D-gamma-Glu-L-Lys-D-Ala-D-Ala) + di-trans,poly-cis-Undecaprenyl phosphate <=> UMP + MurAc(oyl-L-Ala-D-gamma-Glu-L-Lys-D-Ala-D-Ala)-diphospho-undecaprenol (R05629, EC 2.7.8.13). Catalysed by phospho-N-acetylmuramoyl-pentapeptide-transferase: NIES806_17980.
- MurAc(oyl-L-Ala-D-gamma-Glu-L-Lys-D-Ala-D-Ala)-diphospho-undecaprenol <=> Undecaprenyl-diphospho-N-acetylmuramoyl-(N-acetylglucosamine)-L-alanyl-gamma-D-glutamyl-L-lysyl-D-alanyl-D-alanine. MurAc(oyl-L-Ala-D-gamma-Glu-L-Lys-D-Ala-D-Ala)-diphospho-undecaprenol + UDP-N-acetyl-alpha-D-glucosamine <=> Undecaprenyl-diphospho-N-acetylmuramoyl-(N-acetylglucosamine)-L-alanyl-gamma-D-glutamyl-L-lysyl-D-alanyl-D-alanine + UDP (R05662, EC 2.4.1.227). Catalysed by UDP-N-acetylglucosamine--N-acetylmuramyl-(pentapeptide) pyrophosphoryl-undecaprenol N-acetylglucosamine transferase: NIES806_02110.
- Undecaprenyl-diphospho-N-acetylmuramoyl-(N-acetylglucosamine)-L-alanyl-gamma-D-glutamyl-L-lysyl-D-alanyl-D-alanine <=> Undecaprenyl-diphospho-N-acetylmuramoyl-(N-acetylglucosamine)-L-alanyl-D-isoglutaminyl-L-lysyl-D-alanyl-D-alanine. ATP + Undecaprenyl-diphospho-N-acetylmuramoyl-(N-acetylglucosamine)-L-alanyl-gamma-D-glutamyl-L-lysyl-D-alanyl-D-alanine + Ammonia <=> ADP + Orthophosphate + Undecaprenyl-diphospho-N-acetylmuramoyl-(N-acetylglucosamine)-L-alanyl-D-isoglutaminyl-L-lysyl-D-alanyl-D-alanine (R05030, EC 6.3.5.13). Catalysed by lipid II isoglutaminyl synthase (glutamine-hydrolysing): NIES806_45680; lipid II isoglutaminyl synthase (glutamine-hydrolysing): NIES806_32690.
- XTP <=> Xanthosine 5'-phosphate. XTP + H2O <=> Xanthosine 5'-phosphate + Diphosphate (R02720, EC 3.6.1.66). Catalysed by XTP/dITP diphosphohydrolase: NIES806_17350.
- Pantetheine <=> Pantetheine 4'-phosphate. ATP + Pantetheine <=> ADP + Pantetheine 4'-phosphate (R02971, EC 2.7.1.33). Catalysed by type III pantothenate kinase: NIES806_45060.
- N-Formyl-L-aspartate <=> L-Aspartate. N-Formyl-L-aspartate + H2O <=> Formate + L-Aspartate (R00526, EC 3.5.1.15). Catalysed by aspartoacylase: NIES806_09250.
- UDP-N-acetylmuramoyl-L-alanine <=> UDP-N-acetylmuramate. ATP + UDP-N-acetylmuramate + L-Alanine <=> ADP + Orthophosphate + UDP-N-acetylmuramoyl-L-alanine (R03193, EC 6.3.2.8). Catalysed by UDP-N-acetylmuramate--alanine ligase: NIES806_13320.
- 4-Trimethylammoniobutanal <=> 4-Trimethylammoniobutanoate. 4-Trimethylammoniobutanal + NAD+ + H2O <=> 4-Trimethylammoniobutanoate + NADH + H+ (R03283, EC 1.2.1.3). Catalysed by aldehyde dehydrogenase (NAD+): NIES806_13680.
- 3'-AMP <=> Adenosine. 3'-AMP + H2O <=> Adenosine + Orthophosphate (R01562, EC 3.1.3.6). Catalysed by 5'/3'-nucleotidase: NIES806_07720, NIES806_44480.
- 3'-UMP <=> Uridine. 3'-UMP + H2O <=> Uridine + Orthophosphate (R01877, EC 3.1.3.6). Catalysed by 5'/3'-nucleotidase: NIES806_07720, NIES806_44480.
- Carbamate <=> Carbamoyl phosphate. ATP + Carbamate <=> ADP + Carbamoyl phosphate (R01395, EC 6.3.5.5). Catalysed by carbamoyl-phosphate synthase large subunit: NIES806_00440; carbamoyl-phosphate synthase small subunit: NIES806_03260.
- L-Selenocysteine <=> L-Alanine + Hydrogen selenide. L-Selenocysteine + Reduced acceptor <=> Hydrogen selenide + L-Alanine + Acceptor (R03599, EC 4.4.1.16). Catalysed by cysteine desulfurase / selenocysteine lyase: NIES806_42710.
- 5,6-Dihydroxyindole <=> Indole-5,6-quinone. 2 5,6-Dihydroxyindole + Oxygen <=> 2 Indole-5,6-quinone + 2 H2O (R04884, EC 1.14.18.1). Catalysed by tyrosinase: NIES806_45180.
- Glutaminyl-tRNA <=> L-Glutamyl-tRNA(Gln). Glutaminyl-tRNA + L-Glutamate + Orthophosphate + ADP <=> L-Glutamyl-tRNA(Gln) + L-Glutamine + ATP + H2O (R03905, EC 6.3.5.7). Catalysed by aspartyl-tRNA(Asn)/glutamyl-tRNA(Gln) amidotransferase subunit A: NIES806_22420, NIES806_28870; aspartyl-tRNA(Asn)/glutamyl-tRNA(Gln) amidotransferase subunit B: NIES806_27130; aspartyl-tRNA(Asn)/glutamyl-tRNA(Gln) amidotransferase subunit C: NIES806_37710.
- 3'-CMP <=> Cytidine. 3'-CMP + H2O <=> Cytidine + Orthophosphate (R02370, EC 3.1.3.6). Catalysed by 5'/3'-nucleotidase: NIES806_07720, NIES806_44480.
- 5-Hydroxyindoleacetaldehyde <=> 5-Hydroxyindoleacetate. 5-Hydroxyindoleacetaldehyde + NAD+ + H2O <=> 5-Hydroxyindoleacetate + H+ + NADH (R04903, EC 1.2.1.3). Catalysed by aldehyde dehydrogenase (NAD+): NIES806_13680.
- Selenohomocysteine <=> L-Selenomethionine. Selenohomocysteine + 5-Methyltetrahydropteroyltri-L-glutamate <=> L-Selenomethionine + Tetrahydropteroyltri-L-glutamate (R09365, EC 2.1.1.13). Catalysed by 5-methyltetrahydrofolate--homocysteine methyltransferase: NIES806_13710.
- L-Selenomethionine <=> Selenomethionyl-tRNA(Met). ATP + L-Selenomethionine + tRNA(Met) <=> AMP + Diphosphate + Selenomethionyl-tRNA(Met) (R04773, EC 6.1.1.10). Catalysed by methionyl-tRNA synthetase: NIES806_08470.
- Guanosine 3'-phosphate <=> Guanosine. Guanosine 3'-phosphate + H2O <=> Guanosine + Orthophosphate (R02148, EC 3.1.3.6). Catalysed by 5'/3'-nucleotidase: NIES806_07720, NIES806_44480.
- trans-3-Chloroacrylic acid <=> trans-3-Chloroallyl aldehyde. trans-3-Chloroallyl aldehyde + H2O <=> trans-3-Chloroacrylic acid + 2 H+ (R05237, EC 1.2.1.3). Catalysed by aldehyde dehydrogenase (NAD+): NIES806_13680.
- cis-3-Chloroacrylic acid <=> cis-3-Chloroallyl aldehyde. cis-3-Chloroallyl aldehyde + H2O <=> cis-3-Chloroacrylic acid + 2 H+ (R05238, EC 1.2.1.3). Catalysed by aldehyde dehydrogenase (NAD+): NIES806_13680.
- Chloroacetic acid <=> Chloroacetaldehyde. Chloroacetaldehyde + NAD+ + H2O <=> Chloroacetic acid + NADH + H+ (R05286, EC 1.2.1.3). Catalysed by aldehyde dehydrogenase (NAD+): NIES806_13680.
- cis-2-Chloro-4-carboxymethylenebut-2-en-1,4-olide <=> 2-Chloromaleylacetate. cis-2-Chloro-4-carboxymethylenebut-2-en-1,4-olide + H2O <=> 2-Chloromaleylacetate (R05511, EC 3.1.1.45). Catalysed by carboxymethylenebutenolidase: NIES806_02910, NIES806_14380.
- Cobalt-precorrin 3 <=> Cobalt-precorrin 4. Cobalt-precorrin 3 + S-Adenosyl-L-methionine <=> Cobalt-precorrin 4 + S-Adenosyl-L-homocysteine (R05809, EC 2.1.1.131). Catalysed by cobalt-precorrin 5A hydrolase / cobalt-factor III methyltransferase / precorrin-3B C17-methyltransferase: NIES806_18900.
- (R)-Lipoate <=> Lipoyl-AMP. ATP + (R)-Lipoate <=> Diphosphate + Lipoyl-AMP (R07770, EC 6.3.1.20). Catalysed by lipoate---protein ligase: NIES806_01650.
- 4-Fluoromuconolactone <=> 2-Maleylacetate. 4-Fluoromuconolactone + H2O <=> 2-Maleylacetate + Hydrofluoric acid (R08121, EC 3.1.1.45). Catalysed by carboxymethylenebutenolidase: NIES806_02910, NIES806_14380.
- Chlorophyll b <=> Chlorophyllide b. Chlorophyllide b + Phytyl diphosphate <=> Chlorophyll b + Diphosphate (R09067, EC 2.5.1.62). Catalysed by chlorophyll/bacteriochlorophyll a synthase: NIES806_25210.
- L-Allothreonine <=> L-2-Amino-3-oxobutanoic acid. L-Allothreonine + NADP+ <=> L-2-Amino-3-oxobutanoic acid + NADPH + H+ (R10851, EC 1.1.1.381). Catalysed by 3-hydroxy acid dehydrogenase / malonic semialdehyde reductase: NIES806_02090.
- gamma-L-Glutamyl-L-2-aminobutyrate <=> Ophthalmate. ATP + gamma-L-Glutamyl-L-2-aminobutyrate + Glycine <=> ADP + Orthophosphate + Ophthalmate (R10994, EC 6.3.2.3). Catalysed by glutathione synthase: NIES806_04200.
- (R)-Lipoate <=> Enzyme N6-(lipoyl)lysine. ATP + (R)-Lipoate + [Lipoyl-carrier protein]-L-lysine <=> Protein N6-(lipoyl)lysine + AMP + Diphosphate (R11143, EC 6.3.1.20). Catalysed by lipoate---protein ligase: NIES806_01650.
- Acyl-[acyl-carrier protein] <=> Acyl phosphate. Acyl-[acyl-carrier protein] + Orthophosphate <=> Acyl phosphate + Acyl-carrier protein (R12240, EC 2.3.1.274). Catalysed by phosphate acyltransferase: NIES806_18340.
- (R)-Lipoate <=> Lipoylprotein. ATP + (R)-Lipoate + Glycine cleavage system H <=> Lipoylprotein + AMP + Diphosphate (R12433, EC 6.3.1.20). Catalysed by lipoate---protein ligase: NIES806_01650.
- Dihydrolipoate <=> Dihydrolipoyl-AMP. ATP + Dihydrolipoate <=> Dihydrolipoyl-AMP + Diphosphate (R12434). Catalysed by lipoate---protein ligase: NIES806_01650.
- Acyl-[acyl-carrier protein] + Malonyl-[acyl-carrier protein] <=> 3-Oxoacyl-[acyl-carrier protein] + CO2 + Acyl-carrier protein (R02768, EC 2.3.1.179). Catalysed by 3-oxoacyl-[acyl-carrier-protein] synthase II: NIES806_29320, NIES806_42430.

[Other genes on the map]
- NIES806_29620: CpcD phycobilisome linker-like protein [K02094]
- NIES806_08820: ATP synthase F0 subunit C [K02110]
- NIES806_08780: ATP synthase F1 subunit alpha [K02111; EC 7.1.2.2, 7.2.2.1]
- NIES806_02820: ATP synthase F1 subunit beta [K02112; EC 7.1.2.2, 7.2.2.1]
- NIES806_08790: ATP synthase F1 subuint delta [K02113]
- atpC (NIES806_02830): F-type H+-transporting ATPase subunit epsilon [K02114]
- NIES806_08770: ATP synthase F1 subuint gamma [K02115]
- NIES806_28240: cytochrome c oxidase [K02274; EC 7.1.1.9]
- NIES806_43010: cytochrome c oxidase subunit I [K02274; EC 7.1.1.9]
- NIES806_45580: cytochrome c oxidase subunit I [K02274; EC 7.1.1.9]
- NIES806_28230: cytochrome c oxidase subunit II [K02275; EC 7.1.1.9]
- NIES806_43000: cytochrome c oxidase subunit II [K02275; EC 7.1.1.9]
- NIES806_45570: cytochrome C oxidase subunit II, transmembrane region [K02275; EC 7.1.1.9]
- NIES806_28250: cytochrome c oxidase subunit III [K02276; EC 7.1.1.9]
- NIES806_43020: cytochrome c oxidase [K02276; EC 7.1.1.9]
- coxC (NIES806_45590): (GenBank) cytochrome c oxidase subunit III [K02276; EC 7.1.1.9]
- cpcD (NIES806_47440): phycocyanin-associated, rod [K02287]
- NIES806_47450: PBS lyase HEAT domain-containing protein repeat-containing protein [K02288; EC 4.4.1.32]
- NIES806_47460: HEAT domain-containing protein [K02289; EC 4.4.1.32]
- NIES806_47480: phycobilisome linker polypeptide [K02290]
- NIES806_47500: phycobilisome linker polypeptide [K02290]
- petA (NIES806_15890): apocytochrome f [K02634]
- NIES806_14230: cytochrome b/b6-like protein [K02637]
- NIES806_07430: oxidoreductase FAD/NAD(P)-binding protein [K02641; EC 1.18.1.2]
- psbF (NIES806_04290): photosystem II cytochrome b559 subunit beta [K02708]
- psbI (NIES806_06170): photosystem II PsbI protein [K02710]
- NIES806_04240: photosystem II manganese-stabilizing protein PsbO [K02716]
- NIES806_06010: peptidoglycan glycosyltransferase [K03587; EC 3.4.16.4]
- NIES806_01080: FAD-dependent pyridine nucleotide-disulfide oxidoreductase [K03885; EC 1.6.5.9]
- NIES806_38530: FAD-dependent pyridine nucleotide-disulfide oxidoreductase [K03885; EC 1.6.5.9]
- NIES806_28010: 1A family penicillin-binding protein [K05366; EC 2.4.99.28, 3.4.16.4]
- NIES806_36670: 1A family penicillin-binding protein [K05366; EC 2.4.99.28, 3.4.16.4]
- NIES806_39280: penicillin-binding protein 1C [K05367; EC 2.4.99.28]
- NIES806_02260: peptidoglycan glycosyltransferase [K05515; EC 3.4.16.4]
- NIES806_39950: D-alanyl-D-alanine carboxypeptidase/D-alanyl-D-alanine-endopeptidase [K07259; EC 3.4.16.4, 3.4.21.-]
- NIES806_02990: peptidase M15B and M15C, D,D-carboxypeptidase VanY/endolysin [K07260; EC 3.4.17.14]

[Modules complete in this genome]
- Lysine biosynthesis, DAP aminotransferase pathway, aspartate => lysine (M00527)
- Cysteine biosynthesis, serine => cysteine (M00021)
- Tryptophan biosynthesis, chorismate => tryptophan (M00023)
- Tetrahydrofolate biosynthesis, GTP => THF (M00126)
- C10-C20 isoprenoid biosynthesis, bacteria (M00364)
- Ornithine biosynthesis, glutamate => ornithine (M00028)
- De novo purine biosynthesis, PRPP + glutamine => IMP (M00048)
- Adenine ribonucleotide biosynthesis, IMP => ADP,ATP (M00049)
- Guanine ribonucleotide biosynthesis, IMP => GDP,GTP (M00050)
- Pyrimidine ribonucleotide biosynthesis, UMP => UDP/UTP,CDP/CTP (M00052)
- beta-Oxidation, acyl-CoA synthesis (M00086)
- NAD(P)H:quinone oxidoreductase, chloroplasts and cyanobacteria (M00145)
- Citrate cycle, first carbon oxidation, oxaloacetate => 2-oxoglutarate (M00010)
- Glycolysis, core module involving three-carbon compounds (M00002)
- Pentose phosphate pathway (Pentose phosphate cycle) (M00004)
- PRPP biosynthesis, ribose-5P => PRPP (M00005)
- Pentose phosphate pathway, oxidative phase, glucose-6P => ribulose-5P (M00006)
- Glycolysis (Embden-Meyerhof pathway), glucose => pyruvate (M00001)
- NAD biosynthesis, aspartate => quinolinate => NAD (M00115)
- Pentose phosphate pathway, non-oxidative phase, fructose-6P => ribose-5P (M00007)
- Proline biosynthesis, glutamate => proline (M00015)
- Threonine biosynthesis, aspartate => homoserine => threonine (M00018)
- Coenzyme A biosynthesis, pantothenate => CoA (M00120)
- Heme biosynthesis, plants and bacteria, glutamate => heme (M00121)
- C5 isoprenoid biosynthesis, non-mevalonate pathway (M00096)
- Lycopene biosynthesis, geranylgeranyl-PP => lycopene (M00097)
- Acylglycerol degradation (M00098)
- Cytochrome c oxidase, prokaryotes (M00155)
- Glycine cleavage system (M00621)
- Assimilatory nitrate reduction, nitrate => ammonia (M00531)
- F-type ATPase, prokaryotes and chloroplasts (M00157)
- Leucine biosynthesis, 2-oxoisovalerate => 2-oxoisocaproate (M00432)
- Fatty acid biosynthesis, initiation (M00082)
- Fatty acid biosynthesis, elongation (M00083)
- Photosystem II (M00161)
- Pyruvate oxidation, pyruvate => acetyl-CoA (M00307)
- Reductive pentose phosphate cycle (Calvin cycle) (M00165)
- Arginine biosynthesis, ornithine => arginine (M00844)
- dTDP-L-Rha biosynthesis, Glc-1P => dTDP-L-Rha (M00793)
- Glycogen biosynthesis, glucose-1P => glycogen/starch (M00854)
- Lipoic acid biosynthesis, plants and bacteria, octanoyl-ACP => dihydrolipoyl-E2/H (M00881)
- Molybdenum cofactor biosynthesis, GTP => molybdenum cofactor (M00880)
- Proline degradation, proline => glutamate (M00970)
- Phylloquinone biosynthesis, chorismate (+ phytyl-PP) => phylloquinol (M00932)
- UDP-GlcNAc biosynthesis, prokaryotes, Fru-6P => UDP-GlcNAc (M00909)
- Biotin biosynthesis, BioU pathway, pimeloyl-ACP/CoA => biotin (M00950)
- UDP-MurNAc biosynthesis, Fru-6P => UDP-MurNAc (M00995)
- GDP-L-Fuc biosynthesis, GDP-Man => GDP-L-Fuc (M01016)
- PreQ1 biosynthesis, GTP => 7-Aminomethyl-7-deazaguanine (M00988)
- UDP-GlcA/GalA biosynthesis, UDP-Glc => UDP-GlcA => UDP-GalA (M00999)
- Ornithine-ammonia cycle (M00978)
- Zeaxanthin biosynthesis, lycopene => beta-carotene => zeaxanthin (M01045)
- GDP-Man biosynthesis, Fru-6P => GDP-Man (M01000)
